Glutamate metabolism in Staphylococcus aureus M1533
Subsystem of AGORA2 Staphylococcus aureus M1533, a genome-scale metabolic model of Staphylococcus aureus M1533, version 2.01. It holds 7 reactions and 10 genes.

1. 1-pyrroline-5-carboxylate dehydrogenase (P5CD), EC 1.5.1.12
   1-Pyrroline-5-carboxylate + 2 H2O + NAD+ -> L-glutamate + H+ + NADH  (cytosol)
   Genes: UEI_RS14240

2. Glutamine Synthetase (GLNS), EC 6.3.1.2
   ATP + L-glutamate + Ammonium -> ADP + L-glutamine + H+ + phosphate  (cytosol)
   Genes: 1158501.3.808_18.peg

3. L-Glutamate:NADP+ oxidoreductase (transaminating) (GLUOX), EC 1.4.1.13
   2 L-glutamate + NADP+ <-> 2-Oxoglutarate + L-glutamine + H+ + NADPH  (cytosol)
   Genes: (UEI_RS18000 or UEI_RS18005) and UEI_RS17155

4. D-alanine transaminase (ALATA_D), EC 2.6.1.21
   2-Oxoglutarate + D-alanine <-> D-Glutamate + Pyruvate  (cytosol)
   Genes: UEI_RS10210

5. glutamate racemase (GLUR), EC 5.1.1.3
   D-Glutamate <-> L-glutamate  (cytosol)
   Genes: 1158501.3.642.peg

6. glutamate synthase (NADH2) (GLUSx), EC 1.4.1.13
   2-Oxoglutarate + L-glutamine + H+ + NADH -> 2 L-glutamate + NAD+  (cytosol)
   Genes: 1158501.3.2617_1.peg or 1158501.3.2618_1.peg or 1158501.3.2619_2.peg

7. 1-pyrroline-5-carboxylate dehydrogenase (PUTA3), EC 1.5.1.12
   L-Glutamate 5-semialdehyde + H2O + NAD+ -> L-glutamate + 2 H+ + NADH  (cytosol)
   Genes: UEI_RS14240